Path2Models BMID000000141671: Peptidoglycan biosynthesis
Organism: Streptococcus dysgalactiae subsp. equisimilis (strain GGS_124)
17 reactions and 15 genes.
The model assigns no subsystems; reactions are grouped by the KEGG pathway of their KEGG reaction, so a group may be only a fragment of its pathway. Arrows are two-way because the pipeline did not curate directions.

reaction | equation | compartment | EC | gene rule | PMID
MNXR5251_i: UDP-N-acetylmuramoyl-L-alanyl-D-glutamyl-meso-2,6-diaminoheptanedioate:D-alanyl-D-alanine ligase(ADP-forming) | H(+) + UDP-N-acetylmuramoyl-L-alanyl-D-glutamyl-6-carboxy-L-lysyl-D-alanyl-D-alanine + ADP + phosphate <-> UDP-N-acetylmuramoyl-L-alanyl-D-gamma-glutamyl-meso-2,6-diaminoheptanedioate(4-) + ATP + D-alanyl-D-alanine | intracellular | 6.3.2.10, 6.3.2.15 | SDEG_1462 | -
MNXR614_i: D-alanine:D-alanine ligase (ADP-forming) | H(+) + D-alanyl-D-alanine + ADP + phosphate <-> 2 D-alanine zwitterion + ATP | intracellular | 6.3.2.4 | SDEG_1463 | -
MNXR56012_i: UDP-N-acetylmuramoyl-L-alanyl-D-glutamyl-L-lysine:alanyl-D-alanine ligase (ADP-forming) | H(+) + ADP + UDP-N-acetyl-alpha-D-muramoyl-L-alanyl-gamma-D-glutamyl-L-lysyl-D-alanyl-D-alanine + phosphate <-> ATP + D-alanyl-D-alanine + UDP-N-acetylmuramoyl-L-alanyl-D-gamma-glutamyl-L-lysine(3-) | intracellular | 6.3.2.10 | SDEG_1462 | -
MNXR55972_i: UDP-N-acetylmuramoyl-L-alanyl-D-glutamate:L-lysine gamma-ligase (ADP-forming) | H(+) + ADP + UDP-N-acetylmuramoyl-L-alanyl-D-gamma-glutamyl-L-lysine(3-) + phosphate <-> ATP + L-lysinium(1+) + UDP-N-acetylmuramoyl-L-alanyl-D-glutamate(4-) | intracellular | 6.3.2.7 | SDEG_0435 | -
MNXR5186_i: UDP-N-acetylmuramoyl-L-alanyl-D-glutamate:(L)-meso-2,6-diaminoheptanedioate gamma-ligase (ADP-forming) | H(+) + UDP-N-acetylmuramoyl-L-alanyl-D-gamma-glutamyl-meso-2,6-diaminoheptanedioate(4-) + ADP + phosphate <-> ATP + meso-2,6-diaminopimelic acid dizwitterion + UDP-N-acetylmuramoyl-L-alanyl-D-glutamate(4-) | intracellular | 6.3.2.13 | SDEG_1241 | -
MNXR5205_i: UDP-N-acetylmuramoyl-L-alanine:D-glutamate ligase(ADP-forming) | H(+) + ADP + phosphate + UDP-N-acetylmuramoyl-L-alanyl-D-glutamate(4-) <-> UDP-N-acetylmuramoyl-L-alaninate(3-) + ATP + D-glutamate | intracellular | 6.3.2.9 | SDEG_1510 | -
MNXR55986_i: UDP-N-acetylmuramate:L-alanine ligase (ADP-forming) | H(+) + UDP-N-acetylmuramoyl-L-alaninate(3-) + ADP + phosphate <-> ATP + L-alanine zwitterion + UDP-N-acetyl-alpha-D-muramate | intracellular | 6.3.2.8 | SDEG_0403 | -
MNXR56251_i: UDP-N-acetylmuramate:NADP+ oxidoreductase | H(+) + NADH(2-) + UDP-N-acetyl-3-O-(1-carboxylatovinyl)-alpha-D-glucosamine <-> UDP-N-acetyl-alpha-D-muramate + NAD(+) | intracellular | 1.1.1.158 | SDEG_0865 | -
MNXR55988_i: UDP-N-acetylmuramate:NADP+ oxidoreductase | H(+) + UDP-N-acetyl-3-O-(1-carboxylatovinyl)-alpha-D-glucosamine + NADPH <-> NADP(+) + UDP-N-acetyl-alpha-D-muramate | intracellular | 1.1.1.158 | SDEG_0865 | -
MNXR56541_i: undecaprenyl-diphosphate phosphohydrolase | H2O + Undecaprenyl diphosphate <-> H(+) + ditrans,octacis-undecaprenyl phosphate + phosphate | intracellular | 3.6.1.27 | SDEG_0346 | -
MNXR59903_i: UDPMurAc(oyl-L-Ala-D-gamma-Glu-L-Lys-D-Ala-D-Ala):undecaprenyl-phosphate phospho-N-acetylmuramoyl-pentapeptide-transferase | undecaprenyldiphosphonato-N-acetylmuramoyl-L-alanyl-D-gamma-glutamyl-L-lysyl-D-alanyl-D-alanine + UMP(2-) <-> UDP-N-acetyl-alpha-D-muramoyl-L-alanyl-gamma-D-glutamyl-L-lysyl-D-alanyl-D-alanine + ditrans,octacis-undecaprenyl phosphate | intracellular | 2.7.8.13 | SDEG_1723 | -
MNXR36199_i: UDP-N-acetylmuramoyl-L-alanyl-gamma-D-glutamyl-meso-2,6-diaminopimeloyl-D-alanyl-D-alanine:undecaprenyl-phosphate phospho-N-acetylmuramoyl-pentapeptide-transferase | UDP-N-acetylmuramoyl-L-alanyl-D-glutamyl-6-carboxy-L-lysyl-D-alanyl-D-alanine + ditrans,octacis-undecaprenyl phosphate <-> N-acetylmuramoyl-L-alanyl-D-glutamyl-meso-2,6-diaminopimelyl-D-alanyl-D-alanine-diphosphoundecaprenol + UMP(2-) | intracellular | 2.7.8.13 | SDEG_1723 | -
MNXR55985_i: UDP-N-acetyl-D-glucosamine:undecaprenyl-diphospho-N-acetylmuramoyl-L-alanyl-gamma-D-glutamyl-meso-2,6-diaminopimeloyl-D-alanyl-D-alanine 4-beta-N-acetylglucosaminlytransferase | H(+) + N-acetylmuramoyl-L-alanyl-D-glutamyl-meso-2,6-diaminopimelyl-D-alanyl-D-alanine-diphosphoundecaprenyl-N-acetylglucosamine + UDP <-> N-acetylmuramoyl-L-alanyl-D-glutamyl-meso-2,6-diaminopimelyl-D-alanyl-D-alanine-diphosphoundecaprenol + UDP-N-acetyl-alpha-D-glucosamine(2-) | intracellular | 2.4.1.227 | SDEG_1509 | -
MNXR55980_i: Phosphoenolpyruvate:UDP-N-acetyl-D-glucosamine 1-carboxyvinyl-transferase | UDP-N-acetyl-alpha-D-glucosamine(2-) + phosphoenolpyruvate <-> UDP-N-acetyl-3-O-(1-carboxylatovinyl)-alpha-D-glucosamine + phosphate | intracellular | 2.5.1.7 | SDEG_0731 or SDEG_1370 | -
MNXR55984_i: UDP-N-acetyl-D-glucosamine:N-acetyl-alpha-D-muramyl(oyl-L-Ala-gamma-D-Glu-L-Lys-D-Ala-D-Ala)-diphosphoundecaprenol 4-beta-N-acetylglucosaminlytransferase | H(+) + undecaprenyldiphosphonato-N-acetyl-(N-acetylglucosaminyl)muramoyl-L-alanyl-gamma-D-glutamyl-L-lysyl-D-alanyl-D-alanine + UDP <-> undecaprenyldiphosphonato-N-acetylmuramoyl-L-alanyl-D-gamma-glutamyl-L-lysyl-D-alanyl-D-alanine + UDP-N-acetyl-alpha-D-glucosamine(2-) | intracellular | 2.4.1.227 | SDEG_1509 | -
MNXR60920_i: L-alanyl-tRNA:undecaprenyl-diphospho-N-acetylmuramoyl-(N-acetylglucosamine)-L-alanyl-gamma-D-glutamyl-L-lysyl-(L-alanyl)-D-alanyl-D-alanine alanyltransferase | Undecaprenyl-diphospho-N-acetylmuramoyl-(N-acetylglucosamine)-L-alanyl-gamma-D-glutamyl-L-lysyl-(L-alanyl-L-alanyl)-D-alanyl-D-alanine + tRNA(Ala) <-> Undecaprenyl-diphospho-N-acetylmuramoyl-(N-acetylglucosamine)-L-alanyl-gamma-D-glutamyl-L-lysyl-(L-alanyl)-D-alanyl-D-alanine + Ala-tRNA(Ala) | intracellular | 2.3.2.- | SDEG_0636 | -
MNXR60919_i: L-alanyl-tRNA:undecaprenyl-diphospho-N-acetylmuramoyl-(N-acetylglucosamine)-L-alanyl-gamma-D-glutamyl-L-lysyl-D-alanyl-D-alanine N6-alanyltransferase | undecaprenyldiphosphonato-N-acetyl-(N-acetylglucosaminyl)muramoyl-L-alanyl-gamma-D-glutamyl-L-lysyl-D-alanyl-D-alanine + Ala-tRNA(Ala) <-> Undecaprenyl-diphospho-N-acetylmuramoyl-(N-acetylglucosamine)-L-alanyl-gamma-D-glutamyl-L-lysyl-(L-alanyl)-D-alanyl-D-alanine + tRNA(Ala) | intracellular | 2.3.2.10 | SDEG_0637 or SDEG_0947 | -